Pathway: Naphthalene degradation - atc
KEGG pathway atc00626
Organism: atc
Derived from the reference map by orthology, which does not show that the pathway is active here.
Only part of this genome's gene assignments is listed here.
Class: Metabolism > Xenobiotics biodegradation and metabolism

Reactions
1-Hydroxymethylnaphthalene => 1-Naphthaldehyde. 1-Hydroxymethylnaphthalene + NAD+ <=> 1-Naphthaldehyde + NADH + H+ (R06917, EC 1.1.1.1). Catalysed by S-(hydroxymethyl)glutathione dehydrogenase / alcohol dehydrogenase: AGR_C_3072.
(2-Naphthyl)methanol => 2-Naphthaldehyde. (2-Naphthyl)methanol + NAD+ <=> 2-Naphthaldehyde + NADH + H+ (R06927, EC 1.1.1.1). Catalysed by S-(hydroxymethyl)glutathione dehydrogenase / alcohol dehydrogenase: AGR_C_3072.
